Organism: Saccharomyces cerevisiae S288C
Source: YMDB

## Reactions of these enzymes among the pathway's metabolites
1. PA(15:1(9Z)/15:1(11Z)) + Hydrogen Ion + Cytidine triphosphate => Pyrophosphate + CDP-DG(15:1(9Z)/15:1(11Z)); enzyme: Phosphatidate cytidylyltransferase (CDS1), Phosphatidate cytidylyltransferase, mitochondrial (TAM41)
2. CDP-DG(15:1(9Z)/15:1(11Z)) + Glycerol 3-phosphate => PGP(15:1(9Z)/15:1(11Z)) + Hydrogen Ion + Cytidine monophosphate; enzyme: CDP-diacylglycerol--glycerol-3-phosphate 3-phosphatidyltransferase (PGS1)
3. PGP(15:1(9Z)/15:1(11Z)) + Water => Phosphate + PG(15:1(9Z)/15:1(11Z)); enzyme: Phosphatidylglycerophosphatase GEP4, mitochondrial (GEP4)
4. PG(15:1(9Z)/15:1(11Z)) + CDP-DG(16:1(9Z)/26:0) => Cytidine monophosphate + Hydrogen Ion + CL(15:1(9Z)/15:1(11Z)/16:1(9Z)/26:0); enzyme: Cardiolipin synthase (CRD1)
5. CL(15:1(9Z)/15:1(11Z)/16:1(9Z)/26:0) => 1-MLCL(0:0/16:0/16:0/16:0); enzyme: Cld1p (N1P9W4)
6. 2-MLCL(16:0/16:0/16:0/0:0) => CL(15:1(9Z)/15:1(11Z)/16:1(9Z)/26:0); enzyme: Taz1p (N1NWI7)

## Proteins
Probable 1-acyl-sn-glycerol-3-phosphate acyltransferase (SLC1, YDL052C, P33333); Glycerol-3-phosphate O-acyltransferase 1 (GPT1, YBL011W, P32784); Glycerol-3-phosphate O-acyltransferase 2 (GPT2, YKR067W, P36148); Lysophospholipid acyltransferase (ALE1, YOR175C, Q08548); CDP-diacylglycerol--glycerol-3-phosphate 3-phosphatidyltransferase (PGS1, YCL004W, P25578); Phosphatidate cytidylyltransferase (CDS1, YBR029C, P38221); Cardiolipin synthase (CRD1, YDL142C, Q07560); Lipase 5 (TGL5, YOR081C, Q12043); Lipase 4 (TGL4, YKR089C, P36165); Phosphatidylglycerophosphatase GEP4, mitochondrial (GEP4, YHR100C, P38812); Taz1p (N1NWI7); Cld1p (N1P9W4); Mitochondrial distribution and morphology protein 35 (MDM35, YKL053C-A, O60200); Mitochondrial distribution and morphology protein 10 (MDM10, YAL010C, P18409); Maintenance of mitochondrial morphology protein 1 (MMM1, YLL006W, P41800); Mitochondrial distribution and morphology protein 34 (MDM34, YGL219C, P53083); Phosphatidate cytidylyltransferase, mitochondrial (TAM41, YGR046W, P53230); Protein UPS1, mitochondrial (UPS1, YLR193C, Q05776); Lysophosphatidic acid:oleoyl-CoA acyltransferase 1 (LOA1, YPR139C, Q06508); Mitochondrial distribution and morphology protein 12 (MDM12, YOL009C, Q92328)

## Metabolites
Coenzyme A; Glycerol 3-phosphate; Pyrophosphate; LPA(16:0/0:0); Cytidine triphosphate; Palmityl-CoA; Dihydroxyacetone phosphate; Cytidine monophosphate; NADPH; NADP; hexadec-2-enoyl-CoA; palmitoyl-CoA; hydron; water; phosphate; PA(16:0/16:1(9Z)); CL(15:1(9Z)/15:1(11Z)/16:1(9Z)/26:0); 1-MLCL(0:0/16:0/16:0/16:0); 2-MLCL(16:0/16:0/16:0/0:0); CDP-DG(15:1(9Z)/15:1(11Z)); CDP-DG(16:1(9Z)/26:0); PA(15:1(9Z)/15:1(11Z)); PGP(15:1(9Z)/15:1(11Z)); PG(15:1(9Z)/15:1(11Z)); Glycerone phosphate

Pathway: Cardiolipin Biosynthesis CL(15:1(9Z)/15:1(11Z)/16:1(9Z)/26:0) (PW012166)